1496.6008 (emmamglass/ProbioticsAndWomensHealth): Amino sugar and nucleotide sugar metabolism
Organism: Clostridioides difficile
17 reactions and 25 genes.
The model file names no subsystems; reactions are grouped by the subsystem or pathway that their identifiers have in BiGG, VMH, KEGG or MetaCyc, so a group may be only a fragment of its pathway.
Gene identifiers with a prefix, such as abra:BN85314460, appear to be sequence matches in KEGG and can belong to other species.

1. chitobiose N-acetylglucosaminohydrolase, EC 3.2.1.52
   Chitobiose + H2O <=> 2 N-Acetyl-beta-D-glucosamine  (cytosol)
   Genes: abra:BN85314460

2. Protein-N(pai)-phosphohistidine:sugar N(pai)-phosphotransferase, EC 2.7.1.69
   N-Acetyl-beta-D-glucosamine + Protein N-pros-phosphohistidine <=> N-Acetyl-D-glucosamine 6-phosphate + Protein histidine  (cytosol)
   Genes: cdc:CD196_2881

3. N-Acetyl-D-glucosamine 6-phosphate 2-epimerase, EC 5.1.3.9
   N-Acetyl-D-glucosamine 6-phosphate <=> N-Acetylmannosamine 6-phosphate  (cytosol)
   Genes: cdf:CD630_22410 or noe:CLI64_15455 or len:LEP3755_23670

4. N-Acetyl-D-glucosamine-6-phosphate amidohydrolase, EC 3.5.1.25
   H2O + N-Acetyl-D-glucosamine 6-phosphate <=> Acetate + D-Glucosamine phosphate  (cytosol)
   Genes: cdc:CD196_0886 or cdf:CD630_34530 or ocn:CUC15_17055 or tto:Thethe_02000

5. Atp:D-Glucosamine 6-Phosphotransferase, EC 2.7.1.1, 2.7.1.8
   GLUM + ATP <=> ADP + H+ + D-Glucosamine phosphate  (cytosol)
   Genes: soh:D1869_12900 or palb:EJC50_28960

6. D-Glucosamine-6-Phosphate Aminohydrolase (Ketol Isomerizing), EC 3.5.99.6
   H2O + D-Glucosamine phosphate <=> NH3 + 6-O-phosphonato-beta-D-fructofuranose  (cytosol)
   Genes: cdf:CD630_10110

7. Phosphoglucosamine Mutase, EC 5.4.2.10
   D-Glucosamine phosphate <=> D-Glucosamine1-phosphate  (cytosol)
   Genes: cdf:CD630_01190

8. Glucosamine-1-Phosphate N-Acetyltransferase, EC 2.3.1.157
   D-Glucosamine1-phosphate + Acetyl-CoA => CoA + H+ + N-Acetyl-D-glucosamine1-phosphate  (cytosol)
   Genes: cdf:CD630_35150

9. Udp-N-Acetylglucosamine Diphosphorylase, EC 2.7.7.23
   N-Acetyl-D-glucosamine1-phosphate + UTP <=> PPi + UDP-N-acetylglucosamine  (cytosol)
   Genes: cdf:CD630_35150

10. UDP-N-acetyl-D-glucosamine 2-epimerase, EC 5.1.3.14
   UDP-N-acetylglucosamine <=> UDP-N-acetyl-D-mannosamine  (cytosol)
   Genes: cdf:CD630_10330

11. Phosphoenolpyruvate:Udp-N-Acetyl-D-Glucosamine 1-Carboxyvinyl-Transferase, EC 2.5.1.7
   UDP-N-acetylglucosamine + Phosphoenolpyruvate => UDP-N-acetylglucosamine enolpyruvate + Phosphate  (cytosol)
   Genes: sox:TM7x_02965 or pdc:CDIF630_00239

12. UDP-N-acetylmuramate:NADP+ oxidoreductase, EC 1.1.1.158, 1.3.1.98
   UDP-MurNAc + NADP <=> NADPH + H+ + UDP-N-acetylglucosamine enolpyruvate  (cytosol)
   Genes: cdf:CD630_34020

13. UDP-N-acetylmuramate:NADP+ oxidoreductase, EC 1.1.1.158, 1.3.1.98
   UDP-MurNAc + NAD <=> NADH + H+ + UDP-N-acetylglucosamine enolpyruvate  (cytosol)
   Genes: cdf:CD630_34020

14. Udp-N-Acetylglucosamine Hydro-Lyase (Inverting; Udp-2-Acetamido-2,6-Dideoxy-Beta-L-Arabino-Hexos-4-Ulose-Forming), EC 4.2.1.115
   UDP-N-acetylglucosamine => UDP-2-acetamido-2,6-dideoxy-beta-L-arabino-4-hexulose + H2O  (cytosol)
   Genes: gah:GAH_01467

15. N-Acetylmuramate 6-Phosphate Hydro-Lyase (N-Acetyl-D-Glucosamine 6-Phosphate Forming), EC 4.2.1.126
   2-acetamido-3-O-[(1R)-1-carboxylatoethyl]-2-deoxy-6-O-phosphonato-beta-D-glucopyranose + H2O <=> D-Lactate + N-Acetyl-D-glucosamine 6-phosphate  (cytosol)
   Genes: cdf:CD630_30460

16. Protein-N(pai)-phosphohistidine:sugar N(pai)-phosphotransferase, EC 2.7.1.69
   N-Acetylmuramate + Protein N-pros-phosphohistidine <=> 2-acetamido-3-O-[(1R)-1-carboxylatoethyl]-2-deoxy-6-O-phosphonato-beta-D-glucopyranose + Protein histidine  (cytosol)
   Genes: cdc:CD196_2357 or pdc:CDIF630_03341 or cdf:CD630_31030 or cdf:CD630_30270

17. N-Acetylneuraminate pyruvate-lyase (N-acetyl-D-mannosamine-forming), EC 4.1.3.3
   5-acetamido-3,5-dideoxy-D-glycero-beta-D-galacto-non-2-ulopyranosonate <=> N-Acetyl-D-mannosamine + Pyruvate  (cytosol)
   Genes: cdf:CD630_22400